Pathway: Biosynthesis of secondary metabolites - Leptolyngbya boryana (part 3 of 3)
KEGG pathway lbo01110
Organism: Leptolyngbya boryana (Prokaryotes > Bacteria > Cyanobacteriota > Leptolyngbya)
Projected from a reference pathway through KEGG orthologs, so not all of it need apply to this organism.

[Further reactions]
1,2-Diacyl-sn-glycerol <=> Phosphatidate. ATP + 1,2-Diacyl-sn-glycerol <=> ADP + Phosphatidate (R02240, EC 2.7.1.107). Catalysed by diacylglycerol kinase (ATP): LBWT_25100.
Links Triacylglycerol and 1,2-Diacyl-sn-glycerol. Triacylglycerol + CoA <=> 1,2-Diacyl-sn-glycerol + Acyl-CoA (R02251, EC 2.3.1.20). Catalysed by diacylglycerol/phytol O-acyltransferase: LBWT_17630.
Links 1,2-Diacyl-sn-glycerol and Sulfoquinovosyldiacylglycerol. UDP-6-sulfoquinovose + 1,2-Diacyl-sn-glycerol <=> Sulfoquinovosyldiacylglycerol + UDP (R06867). Catalysed by sulfoquinovosyltransferase: LBWT_27620.
ADP <=> ATP. ATP + NDP <=> ADP + Nucleoside triphosphate (R00331, EC 2.7.4.6). Catalysed by nucleoside-diphosphate kinase: LBWT_24340.
L-Glutamate 5-semialdehyde <=> L-Glutamyl 5-phosphate. L-Glutamate 5-semialdehyde + Orthophosphate + NADP+ <=> L-Glutamyl 5-phosphate + NADPH + H+ (R03313, EC 1.2.1.41). Catalysed by glutamate-5-semialdehyde dehydrogenase: LBWT_39930, LBWT_7570.
N-Acetyl-L-glutamate 5-semialdehyde <=> N-Acetyl-L-glutamate 5-phosphate. N-Acetyl-L-glutamate 5-semialdehyde + Orthophosphate + NADP+ <=> N-Acetyl-L-glutamate 5-phosphate + NADPH + H+ (R03443, EC 1.2.1.38). Catalysed by N-acetyl-gamma-glutamyl-phosphate reductase: LBWT_23930.
L-Ornithine <=> L-Proline. L-Ornithine <=> L-Proline + Ammonia (R00671, EC 4.3.1.12). Catalysed by arginine dihydrolase / ornithine cyclodeaminase: LBWT_16730.
sn-Glycerol 3-phosphate <=> Glycerone phosphate. sn-Glycerol 3-phosphate + NAD+ <=> Glycerone phosphate + NADH + H+ (R00842, EC 1.1.1.94). Catalysed by glycerol-3-phosphate dehydrogenase (NAD(P)+): LBWT_32830.
sn-Glycerol 3-phosphate <=> Glycerone phosphate. sn-Glycerol 3-phosphate + NADP+ <=> Glycerone phosphate + NADPH + H+ (R00844, EC 1.1.1.94). Catalysed by glycerol-3-phosphate dehydrogenase (NAD(P)+): LBWT_32830.
sn-Glycerol 3-phosphate <=> 1-Acyl-sn-glycerol 3-phosphate. Acyl phosphate + sn-Glycerol 3-phosphate <=> 1-Acyl-sn-glycerol 3-phosphate + Orthophosphate (R12241, EC 2.3.1.275). Catalysed by acyl phosphate:glycerol-3-phosphate acyltransferase: LBWT_15320.
D-Ribulose 5-phosphate <=> D-Xylulose 5-phosphate (R01529, EC 5.1.3.1). Catalysed by ribulose-phosphate 3-epimerase: LBWT_9760.
2-Polyprenyl-6-methoxyphenol <=> 2-Polyprenyl-6-methoxy-1,4-benzoquinone. 2-Polyprenyl-6-methoxyphenol + Oxygen <=> 2-Polyprenyl-6-methoxy-1,4-benzoquinone + H2O (R08773, EC 1.14.13.-). Catalysed by 2-octaprenyl-6-methoxyphenol hydroxylase: LBWT_9150.
D-Fructose 6-phosphate <=> D-Fructose 1,6-bisphosphate. ATP + D-Fructose 6-phosphate <=> ADP + D-Fructose 1,6-bisphosphate (R00756, EC 2.7.1.11). Catalysed by ATP-dependent phosphofructokinase / diphosphate-dependent phosphofructokinase: LBWT_40000, LBWT_740.
D-Fructose 1,6-bisphosphate <=> Glycerone phosphate + D-Glyceraldehyde 3-phosphate (R01068, EC 4.1.2.13). Catalysed by fructose-bisphosphate aldolase, class II: LBWT_44660; fructose-bisphosphate aldolase, class I: LBWT_29960, LBWT_56180.
D-Glyceraldehyde 3-phosphate <=> Glycerone phosphate (R01015, EC 5.3.1.1). Catalysed by triosephosphate isomerase (TIM): LBWT_7540.
D-Glyceraldehyde 3-phosphate <=> 3-Phospho-D-glyceroyl phosphate. D-Glyceraldehyde 3-phosphate + Orthophosphate + NAD+ <=> 3-Phospho-D-glyceroyl phosphate + NADH + H+ (R01061, EC 1.2.1.12, 1.2.1.59). Catalysed by glyceraldehyde 3-phosphate dehydrogenase (phosphorylating): LBWT_15780; glyceraldehyde-3-phosphate dehydrogenase (NAD(P)+) (phosphorylating): LBWT_1060.
D-Glyceraldehyde 3-phosphate <=> 3-Phospho-D-glyceroyl phosphate. D-Glyceraldehyde 3-phosphate + Orthophosphate + NADP+ <=> 3-Phospho-D-glyceroyl phosphate + NADPH + H+ (R01063, EC 1.2.1.59). Catalysed by glyceraldehyde-3-phosphate dehydrogenase (NAD(P)+) (phosphorylating): LBWT_1060.
D-Glyceraldehyde 3-phosphate + D-Fructose 6-phosphate <=> D-Erythrose 4-phosphate + D-Xylulose 5-phosphate. D-Fructose 6-phosphate + D-Glyceraldehyde 3-phosphate <=> D-Erythrose 4-phosphate + D-Xylulose 5-phosphate (R01067, EC 2.2.1.1). Catalysed by transketolase: LBWT_44940.
D-Glyceraldehyde 3-phosphate + Sedoheptulose 7-phosphate <=> D-Xylulose 5-phosphate + D-Ribose 5-phosphate. Sedoheptulose 7-phosphate + D-Glyceraldehyde 3-phosphate <=> D-Ribose 5-phosphate + D-Xylulose 5-phosphate (R01641, EC 2.2.1.1). Catalysed by transketolase: LBWT_44940.
D-Ribose 5-phosphate <=> 5-Phospho-alpha-D-ribose 1-diphosphate. ATP + D-Ribose 5-phosphate <=> AMP + 5-Phospho-alpha-D-ribose 1-diphosphate (R01049, EC 2.7.6.1). Catalysed by ribose-phosphate pyrophosphokinase: LBWT_42690.
D-Ribose 5-phosphate <=> D-Ribulose 5-phosphate (R01056, EC 5.3.1.6). Catalysed by ribose 5-phosphate isomerase A: LBWT_27740.
D-Glyceraldehyde 3-phosphate + Sedoheptulose 7-phosphate <=> D-Erythrose 4-phosphate + D-Fructose 6-phosphate. Sedoheptulose 7-phosphate + D-Glyceraldehyde 3-phosphate <=> D-Erythrose 4-phosphate + D-Fructose 6-phosphate (R08575, EC 2.2.1.2). Catalysed by transaldolase: LBWT_40200; transaldolase / glucose-6-phosphate isomerase: LBWT_56220.
D-Fructose 6-phosphate <=> D-Fructose 1,6-bisphosphate. D-Fructose 1,6-bisphosphate + H2O <=> D-Fructose 6-phosphate + Orthophosphate (R00762, EC 3.1.3.11). Catalysed by fructose-1,6-bisphosphatase I: LBWT_40210, LBWT_56190; fructose-1,6-bisphosphatase II / sedoheptulose-1,7-bisphosphatase: LBWT_22440.
D-Fructose 6-phosphate <=> D-Fructose 1,6-bisphosphate. Diphosphate + D-Fructose 6-phosphate <=> Orthophosphate + D-Fructose 1,6-bisphosphate (R00764, EC 2.7.1.90). Catalysed by ATP-dependent phosphofructokinase / diphosphate-dependent phosphofructokinase: LBWT_40000, LBWT_740.
2-Oxoadipate <=> Glutaryl-CoA. 2-Oxoadipate + CoA + NAD+ <=> Glutaryl-CoA + CO2 + NADH + H+ (R01933, EC 1.2.1.-). Catalysed by dihydrolipoyl dehydrogenase: LBWT_30110.
Indole <=> L-Tryptophan. L-Serine + Indole <=> L-Tryptophan + H2O (R00674, EC 4.2.1.20). Catalysed by tryptophan synthase alpha chain: LBWT_20950; tryptophan synthase beta chain: LBWT_42970.
Urea <=> Urea-1-carboxylate. ATP + Urea + HCO3- <=> ADP + Orthophosphate + Urea-1-carboxylate (R00774, EC 6.3.4.6). Catalysed by urea/guanidine carboxylase: LBWT_16100.
L-Arginine <=> Agmatine. L-Arginine <=> Agmatine + CO2 (R00566, EC 4.1.1.19). Catalysed by arginine decarboxylase: LBWT_24350.
Agmatine <=> Putrescine. Agmatine + H2O <=> Putrescine + Urea (R01157, EC 3.5.3.11). Catalysed by agmatinase: LBWT_57460.
Agmatine <=> N1-[(S)-3-amino-3-carboxypropyl]agmatine. N1-[(S)-3-amino-3-carboxypropyl]agmatine + NADP+ + H2O <=> Agmatine + L-Aspartate 4-semialdehyde + NADPH + H+ (R13291, EC 1.5.1.55). Catalysed by carboxyaminopropylagmatine dehydrogenase: LBWT_52120.
N1-[(S)-3-amino-3-carboxypropyl]agmatine <=> N1-(3-Aminopropyl)agmatine. N1-[(S)-3-amino-3-carboxypropyl]agmatine <=> N1-(3-Aminopropyl)agmatine + CO2 (R13284, EC 4.1.1.127). Catalysed by carboxyaminopropylagmatine decarboxylase: LBWT_52110.
Isocitrate <=> Oxalosuccinate. Isocitrate + NADP+ <=> Oxalosuccinate + NADPH + H+ (R01899, EC 1.1.1.42). Catalysed by isocitrate dehydrogenase: LBWT_46780.
Oxalosuccinate <=> 2-Oxoglutarate. Oxalosuccinate <=> 2-Oxoglutarate + CO2 (R00268, EC 1.1.1.42). Catalysed by isocitrate dehydrogenase: LBWT_46780.
(S)-Malate <=> Oxaloacetate. (S)-Malate + Quinone <=> Oxaloacetate + Hydroquinone (R00361, EC 1.1.5.4). Catalysed by malate dehydrogenase (quinone): LBWT_53590.
(S)-Malate <=> Fumarate. (S)-Malate <=> Fumarate + H2O (R01082, EC 4.2.1.2). Catalysed by fumarate hydratase, class II: LBWT_37190.
D-Glucose 1-phosphate <=> alpha-D-Glucose 6-phosphate (R00959, EC 5.4.2.2). Catalysed by phosphoglucomutase: LBWT_20850.
alpha-D-Glucose 6-phosphate <=> beta-D-Glucose 6-phosphate (R02739, EC 5.3.1.9). Catalysed by glucose-6-phosphate isomerase: LBWT_51860; transaldolase / glucose-6-phosphate isomerase: LBWT_56220.
beta-D-Glucose 6-phosphate <=> D-Glucono-1,5-lactone 6-phosphate. beta-D-Glucose 6-phosphate + NADP+ <=> D-Glucono-1,5-lactone 6-phosphate + NADPH + H+ (R02736, EC 1.1.1.363, 1.1.1.49). Catalysed by glucose-6-phosphate 1-dehydrogenase: LBWT_40190, LBWT_56200.
D-Glucono-1,5-lactone 6-phosphate <=> 6-Phospho-D-gluconate. D-Glucono-1,5-lactone 6-phosphate + H2O <=> 6-Phospho-D-gluconate (R02035, EC 3.1.1.31). Catalysed by 6-phosphogluconolactonase: LBWT_34910.
6-Phospho-D-gluconate <=> D-Ribulose 5-phosphate. 6-Phospho-D-gluconate + NADP+ <=> D-Ribulose 5-phosphate + CO2 + NADPH + H+ (R01528, EC 1.1.1.44). Catalysed by 6-phosphogluconate dehydrogenase: LBWT_48840, LBWT_56210.
6-Phospho-D-gluconate <=> D-Ribulose 5-phosphate. 6-Phospho-D-gluconate + NAD+ <=> D-Ribulose 5-phosphate + CO2 + NADH + H+ (R10221, EC 1.1.1.343). Catalysed by 6-phosphogluconate dehydrogenase: LBWT_48840, LBWT_56210.
beta-D-Glucose 6-phosphate <=> D-Glucono-1,5-lactone 6-phosphate. beta-D-Glucose 6-phosphate + NAD+ <=> D-Glucono-1,5-lactone 6-phosphate + NADH + H+ (R10907, EC 1.1.1.363). Catalysed by glucose-6-phosphate 1-dehydrogenase: LBWT_40190, LBWT_56200.
alpha-D-Glucose 6-phosphate <=> beta-D-Fructose 6-phosphate (R02740, EC 5.3.1.9). Catalysed by glucose-6-phosphate isomerase: LBWT_51860; transaldolase / glucose-6-phosphate isomerase: LBWT_56220.
alpha-D-Glucose 6-phosphate <=> D-Fructose 6-phosphate (R13199, EC 5.3.1.9). Catalysed by glucose-6-phosphate isomerase: LBWT_51860; transaldolase / glucose-6-phosphate isomerase: LBWT_56220.
D-Glucose 1-phosphate <=> D-Glucose 6-phosphate (R08639, EC 5.4.2.2). Catalysed by phosphoglucomutase: LBWT_20850.
D-Glucose 6-phosphate <=> D-Glucose. ATP + D-Glucose <=> ADP + D-Glucose 6-phosphate (R00299, EC 2.7.1.2). Catalysed by glucokinase: LBWT_21060, LBWT_56240, LBWT_56270; glucokinase: LBWT_470.
D-Glucono-1,5-lactone <=> D-Gluconic acid. D-Glucono-1,5-lactone + H2O <=> D-Gluconic acid (R01519, EC 3.1.1.17). Catalysed by gluconolactonase: LBWT_22190.
D-Gluconic acid <=> 6-Phospho-D-gluconate. ATP + D-Gluconic acid <=> ADP + 6-Phospho-D-gluconate (R01737, EC 2.7.1.12). Catalysed by gluconokinase: LBWT_37080.
D-Glucose 6-phosphate <=> D-Fructose 6-phosphate (R00771, EC 5.3.1.9). Catalysed by glucose-6-phosphate isomerase: LBWT_51860; transaldolase / glucose-6-phosphate isomerase: LBWT_56220.
1D-myo-Inositol 3-phosphate <=> myo-Inositol. 1D-myo-Inositol 3-phosphate + H2O <=> myo-Inositol + Orthophosphate (R01187, EC 3.1.3.25). Catalysed by myo-inositol-1(or 4)-monophosphatase: LBWT_290, LBWT_50460.
Starch <=> D-Glucose 1-phosphate. Starch + Orthophosphate <=> Amylose + D-Glucose 1-phosphate (R02111, EC 2.4.1.1). Catalysed by glycogen phosphorylase: LBWT_20860, LBWT_51330; 4-alpha-glucanotransferase: LBWT_10130, LBWT_2290.
Starch <=> Maltose + Dextrin. Starch <=> Dextrin + Maltose (R02112, EC 3.2.1.1, 3.2.1.133). Catalysed by alpha-amylase: LBWT_20910, LBWT_4800; cyclomaltodextrinase / maltogenic alpha-amylase / neopullulanase: LBWT_10310; maltose alpha-D-glucosyltransferase / alpha-amylase: LBWT_10140.
Maltodextrin <=> Maltose. Maltodextrin + H2O <=> Maltose (R11262, EC 3.2.1.1, 3.2.1.133). Catalysed by alpha-amylase: LBWT_20910, LBWT_4800; cyclomaltodextrinase / maltogenic alpha-amylase / neopullulanase: LBWT_10310; maltose alpha-D-glucosyltransferase / alpha-amylase: LBWT_10140.
L-Homoserine <=> O-Succinyl-L-homoserine. Succinyl-CoA + L-Homoserine <=> CoA + O-Succinyl-L-homoserine (R01777, EC 2.3.1.46). Catalysed by homoserine O-acetyltransferase/O-succinyltransferase: LBWT_6150, LBWT_8900.
Succinate <=> Succinyl-CoA. ATP + Succinate + CoA <=> ADP + Orthophosphate + Succinyl-CoA (R00405, EC 6.2.1.5). Catalysed by succinyl-CoA synthetase alpha subunit: LBWT_40160; succinyl-CoA synthetase beta subunit: LBWT_40150.
Succinate <=> Fumarate. Quinone + Succinate <=> Hydroquinone + Fumarate (R02164, EC 1.3.5.1). Catalysed by succinate dehydrogenase flavoprotein subunit: LBWT_18760; succinate dehydrogenase iron-sulfur subunit: LBWT_14910; succinate dehydrogenase cytochrome b subunit: LBWT_44970.
L-Threonine <=> 2-Oxobutanoate. L-Threonine <=> 2-Oxobutanoate + Ammonia (R00996, EC 4.3.1.19). Catalysed by threonine dehydratase: LBWT_37170.
(2'S)-Deoxymyxol 2'-alpha-L-fucoside <=> (3R,2'S)-Myxol 2'-alpha-L-fucoside (R07556, EC 1.14.13.-). Catalysed by beta-carotene hydroxylase: LBWT_53420.
(3R,2'S)-Myxol 2'-alpha-L-fucoside <=> (3S,2'S)-4-Ketomyxol 2'-alpha-L-fucoside. (3R,2'S)-Myxol 2'-alpha-L-fucoside + 2 Reduced acceptor + 2 Oxygen <=> (3S,2'S)-4-Ketomyxol 2'-alpha-L-fucoside + 2 Acceptor + 3 H2O (R07557, EC 1.14.99.64). Catalysed by beta-carotene/zeaxanthin 4-ketolase: LBWT_26070.
Geranyl diphosphate <=> all-trans-Nonaprenyl diphosphate. Geranyl diphosphate + 7 Isopentenyl diphosphate <=> all-trans-Nonaprenyl diphosphate + 7 Diphosphate (R09250, EC 2.5.1.84). Catalysed by all-trans-nonaprenyl-diphosphate synthase: LBWT_24310.
beta-Carotene <=> Echinenone (R12179). Catalysed by beta-carotene ketolase (CrtO type): LBWT_31870.
Links Echinenone and 3'-Hydroxyechinenone. Echinenone + 2 Reduced ferredoxin + H+ + Oxygen <=> 3'-Hydroxyechinenone + 2 Oxidized ferredoxin + H2O (R07561, EC 1.14.13.-). Catalysed by beta-carotene hydroxylase: LBWT_53420.
Links 3'-Hydroxyechinenone and Phoenicoxanthin. 3'-Hydroxyechinenone + 2 Reduced acceptor + 2 Oxygen <=> Phoenicoxanthin + 2 Acceptor + 3 H2O (R07566, EC 1.14.99.64). Catalysed by beta-carotene/zeaxanthin 4-ketolase: LBWT_26070.
Adonixanthin <=> Astaxanthin. Adonixanthin + 2 Reduced acceptor + 2 Oxygen <=> Astaxanthin + 2 Acceptor + 3 H2O (R07573, EC 1.14.99.64). Catalysed by beta-carotene/zeaxanthin 4-ketolase: LBWT_26070.
3-Hydroxyechinenone <=> Phoenicoxanthin. 3-Hydroxyechinenone + 2 Reduced acceptor + 2 Oxygen <=> Phoenicoxanthin + 2 Acceptor + 3 H2O (R07567, EC 1.14.99.63). Catalysed by beta-carotene/zeaxanthin 4-ketolase: LBWT_26070.
Echinenone <=> Canthaxanthin (R12180). Catalysed by beta-carotene ketolase (CrtO type): LBWT_31870.
Zeaxanthin <=> Adonixanthin. Zeaxanthin + 2 Reduced acceptor + 2 Oxygen <=> Adonixanthin + 2 Acceptor + 3 H2O (R07571, EC 1.14.99.64). Catalysed by beta-carotene/zeaxanthin 4-ketolase: LBWT_26070.
Links beta-Cryptoxanthin and 3'-Hydroxyechinenone. beta-Cryptoxanthin + 2 Reduced acceptor + 2 Oxygen <=> 3'-Hydroxyechinenone + 2 Acceptor + 3 H2O (R07564, EC 1.14.99.63). Catalysed by beta-carotene/zeaxanthin 4-ketolase: LBWT_26070.
beta-Cryptoxanthin <=> 3-Hydroxyechinenone. beta-Cryptoxanthin + 2 Reduced acceptor + 2 Oxygen <=> 3-Hydroxyechinenone + 2 Acceptor + 3 H2O (R07565, EC 1.14.99.64). Catalysed by beta-carotene/zeaxanthin 4-ketolase: LBWT_26070.
Penicillin <=> Penicilloic acid. Penicillin + H2O <=> Penicilloic acid (R06363, EC 3.5.2.6). Catalysed by beta-lactamase class A: LBWT_53600.
Fe-coproporphyrin III <=> Coproporphyrin III. Fe-coproporphyrin III + 2 H+ <=> Coproporphyrin III + Fe2+ (R11329, EC 4.99.1.9). Catalysed by protoporphyrin/coproporphyrin ferrochelatase: LBWT_19310, LBWT_32240.
Aminofructose 6-phosphate <=> Iminoerythrose 4-phosphate. Aminofructose 6-phosphate + D-Ribose 5-phosphate <=> Iminoerythrose 4-phosphate + Sedoheptulose 7-phosphate (R06590, EC 2.2.1.1). Catalysed by transketolase: LBWT_44940.
AMP <=> ADP. ATP + AMP <=> 2 ADP (R00127, EC 2.7.4.3). Catalysed by adenylate kinase: LBWT_1860, LBWT_2310.
IMP <=> 1-(5'-Phosphoribosyl)-5-formamido-4-imidazolecarboxamide. IMP + H2O <=> 1-(5'-Phosphoribosyl)-5-formamido-4-imidazolecarboxamide (R01127, EC 3.5.4.10). Catalysed by phosphoribosylaminoimidazolecarboxamide formyltransferase / IMP cyclohydrolase: LBWT_37690.
IMP <=> Xanthosine 5'-phosphate. IMP + NAD+ + H2O <=> Xanthosine 5'-phosphate + NADH + H+ (R01130, EC 1.1.1.205). Catalysed by IMP dehydrogenase: LBWT_4260.
Xanthosine 5'-phosphate <=> Xanthosine. Xanthosine 5'-phosphate + H2O <=> Xanthosine + Orthophosphate (R02719, EC 3.1.3.5). Catalysed by 5'/3'-nucleotidase: 5'-nucleotidase (LBWT_39990), LBWT_41540.
L-Asparagine <=> L-Aspartate. L-Asparagine + H2O <=> L-Aspartate + Ammonia (R00485, EC 3.5.1.1). Catalysed by L-asparaginase: LBWT_37350; L-asparaginase / beta-aspartyl-peptidase: LBWT_53620, LBWT_7120.
Sulfate <=> Adenylyl sulfate. ATP + Sulfate <=> Diphosphate + Adenylyl sulfate (R00529, EC 2.7.7.4). Catalysed by sulfate adenylyltransferase: LBWT_26580.
L-Asparagine <=> L-Aspartate. ATP + L-Aspartate + L-Glutamine + H2O <=> AMP + Diphosphate + L-Asparagine + L-Glutamate (R00578, EC 6.3.5.4). Catalysed by asparagine synthase (glutamine-hydrolysing): LBWT_34120, LBWT_35800, LBWT_690.
Ethanol <=> Acetaldehyde. Ethanol + NADP+ <=> Acetaldehyde + NADPH + H+ (R00746, EC 1.1.1.2). Catalysed by alcohol dehydrogenase (NADP+): LBWT_40330.
Ethanol <=> Acetaldehyde. Ethanol + NAD+ <=> Acetaldehyde + NADH + H+ (R00754, EC 1.1.1.1). Catalysed by S-(hydroxymethyl)glutathione dehydrogenase / alcohol dehydrogenase: LBWT_38240; acetaldehyde dehydrogenase / alcohol dehydrogenase: LBWT_23460; alcohol dehydrogenase, propanol-preferring: LBWT_13320.
5-Phosphoribosylamine <=> 5-Phospho-alpha-D-ribose 1-diphosphate. 5-Phosphoribosylamine + Diphosphate + L-Glutamate <=> L-Glutamine + 5-Phospho-alpha-D-ribose 1-diphosphate + H2O (R01072, EC 2.4.2.14). Catalysed by amidophosphoribosyltransferase: LBWT_18580.
L-Leucine <=> 4-Methyl-2-oxopentanoate. L-Leucine + 2-Oxoglutarate <=> 4-Methyl-2-oxopentanoate + L-Glutamate (R01090, EC 2.6.1.42). Catalysed by branched-chain amino acid aminotransferase: LBWT_30320, LBWT_35370.
beta-D-Glucose <=> beta-D-Glucose 6-phosphate. ATP + beta-D-Glucose <=> ADP + beta-D-Glucose 6-phosphate (R01600, EC 2.7.1.2). Catalysed by glucokinase: LBWT_21060, LBWT_56240, LBWT_56270; glucokinase: LBWT_470.
alpha-D-Glucose <=> alpha-D-Glucose 6-phosphate. ATP + alpha-D-Glucose <=> ADP + alpha-D-Glucose 6-phosphate (R01786, EC 2.7.1.2). Catalysed by glucokinase: LBWT_21060, LBWT_56240, LBWT_56270; glucokinase: LBWT_470.
N-Acetylornithine <=> N-Acetyl-L-glutamate 5-semialdehyde. N-Acetylornithine + 2-Oxoglutarate <=> N-Acetyl-L-glutamate 5-semialdehyde + L-Glutamate (R02283, EC 2.6.1.11). Catalysed by acetylornithine/N-succinyldiaminopimelate aminotransferase: LBWT_47460.
Bilirubin <=> Biliverdin. Bilirubin + NAD+ <=> Biliverdin + NADH + H+ (R02391, EC 1.3.1.24). Catalysed by biliverdin reductase: LBWT_24670.
Bilirubin <=> Biliverdin. Bilirubin + NADP+ <=> Biliverdin + NADPH + H+ (R02393, EC 1.3.1.24). Catalysed by biliverdin reductase: LBWT_24670.
Prunasin <=> Mandelonitrile. Prunasin + H2O <=> Mandelonitrile + D-Glucose (R02558, EC 3.2.1.21). Catalysed by beta-glucosidase: LBWT_57840; beta-glucosidase: LBWT_18610.
Prunasin <=> Amygdalin. Prunasin + D-Glucose <=> Amygdalin + H2O (R02985, EC 3.2.1.21). Catalysed by beta-glucosidase: LBWT_57840; beta-glucosidase: LBWT_18610.
5-Phosphoribosylamine <=> 5'-Phosphoribosylglycinamide. ATP + 5-Phosphoribosylamine + Glycine <=> ADP + Orthophosphate + 5'-Phosphoribosylglycinamide (R04144, EC 6.3.4.13). Catalysed by phosphoribosylamine---glycine ligase: LBWT_23960.
5'-Phosphoribosylglycinamide <=> 5'-Phosphoribosyl-N-formylglycinamide. 10-Formyltetrahydrofolate + 5'-Phosphoribosylglycinamide <=> Tetrahydrofolate + 5'-Phosphoribosyl-N-formylglycinamide (R04325, EC 2.1.2.2). Catalysed by phosphoribosylglycinamide formyltransferase 1: LBWT_41300.
5'-Phosphoribosyl-N-formylglycinamide <=> 2-(Formamido)-N1-(5'-phosphoribosyl)acetamidine. ATP + 5'-Phosphoribosyl-N-formylglycinamide + L-Glutamine + H2O <=> ADP + Orthophosphate + 2-(Formamido)-N1-(5'-phosphoribosyl)acetamidine + L-Glutamate (R04463, EC 6.3.5.3). Catalysed by phosphoribosylformylglycinamidine synthase subunit PurS: LBWT_13740; phosphoribosylformylglycinamidine synthase subunit PurQ / glutaminase: LBWT_13750; phosphoribosylformylglycinamidine synthase subunit PurL: LBWT_18570.
2-(Formamido)-N1-(5'-phosphoribosyl)acetamidine <=> Aminoimidazole ribotide. ATP + 2-(Formamido)-N1-(5'-phosphoribosyl)acetamidine <=> ADP + Orthophosphate + Aminoimidazole ribotide (R04208, EC 6.3.3.1). Catalysed by phosphoribosylformylglycinamidine cyclo-ligase: LBWT_47940.
Aminoimidazole ribotide <=> 5-Carboxyamino-1-(5-phospho-D-ribosyl)imidazole. ATP + Aminoimidazole ribotide + HCO3- <=> ADP + Orthophosphate + 5-Carboxyamino-1-(5-phospho-D-ribosyl)imidazole (R07404, EC 6.3.4.18). Catalysed by 5-(carboxyamino)imidazole ribonucleotide synthase: LBWT_38290.
5-Carboxyamino-1-(5-phospho-D-ribosyl)imidazole <=> 1-(5-Phospho-D-ribosyl)-5-amino-4-imidazolecarboxylate (R07405, EC 5.4.99.18). Catalysed by 5-(carboxyamino)imidazole ribonucleotide mutase: LBWT_47020.
1-(5-Phospho-D-ribosyl)-5-amino-4-imidazolecarboxylate <=> 1-(5'-Phosphoribosyl)-5-amino-4-(N-succinocarboxamide)-imidazole. ATP + 1-(5-Phospho-D-ribosyl)-5-amino-4-imidazolecarboxylate + L-Aspartate <=> ADP + Orthophosphate + 1-(5'-Phosphoribosyl)-5-amino-4-(N-succinocarboxamide)-imidazole (R04591, EC 6.3.2.6). Catalysed by phosphoribosylaminoimidazole-succinocarboxamide synthase: LBWT_11710.
1-(5'-Phosphoribosyl)-5-amino-4-(N-succinocarboxamide)-imidazole <=> 1-(5'-Phosphoribosyl)-5-amino-4-imidazolecarboxamide. 1-(5'-Phosphoribosyl)-5-amino-4-(N-succinocarboxamide)-imidazole <=> Fumarate + 1-(5'-Phosphoribosyl)-5-amino-4-imidazolecarboxamide (R04559, EC 4.3.2.2). Catalysed by adenylosuccinate lyase: LBWT_33360.
1-(5'-Phosphoribosyl)-5-amino-4-imidazolecarboxamide <=> 1-(5'-Phosphoribosyl)-5-formamido-4-imidazolecarboxamide. 10-Formyltetrahydrofolate + 1-(5'-Phosphoribosyl)-5-amino-4-imidazolecarboxamide <=> Tetrahydrofolate + 1-(5'-Phosphoribosyl)-5-formamido-4-imidazolecarboxamide (R04560, EC 2.1.2.3). Catalysed by phosphoribosylaminoimidazolecarboxamide formyltransferase / IMP cyclohydrolase: LBWT_37690.
5'-Phosphoribosylglycinamide <=> 5'-Phosphoribosyl-N-formylglycinamide. Formate + ATP + 5'-Phosphoribosylglycinamide <=> ADP + Orthophosphate + 5'-Phosphoribosyl-N-formylglycinamide (R06974, EC 6.3.1.21). Catalysed by phosphoribosylglycinamide formyltransferase 2: LBWT_28650.
Chlorophyllide <=> Protochlorophyllide. Chlorophyllide + NADP+ <=> Protochlorophyllide + NADPH + H+ (R03845, EC 1.3.1.33). Catalysed by protochlorophyllide reductase: LBWT_7590.
Chlorophyllide <=> Protochlorophyllide. Chlorophyllide + Oxidized ferredoxin + 2 ADP + 2 Orthophosphate <=> Protochlorophyllide + Reduced ferredoxin + 2 ATP + 2 H2O (R06282, EC 1.3.7.7). Catalysed by light-independent protochlorophyllide reductase subunit L: LBWT_6560; light-independent protochlorophyllide reductase subunit N: LBWT_6580.
Chlorophyllide <=> Chlorophyll a. Chlorophyllide + Phytyl diphosphate <=> Chlorophyll a + Diphosphate (R06284, EC 2.5.1.62). Catalysed by chlorophyll/bacteriochlorophyll a synthase: LBWT_33300.
Chlorophyllide b <=> Chlorophyll b. Chlorophyllide b + Phytyl diphosphate <=> Chlorophyll b + Diphosphate (R09067, EC 2.5.1.62). Catalysed by chlorophyll/bacteriochlorophyll a synthase: LBWT_33300.
Bacteriochlorophyllide a <=> Geranylgeranyl bacteriochlorophyllide a. Geranylgeranyl diphosphate + Bacteriochlorophyllide a <=> Geranylgeranyl bacteriochlorophyllide a + Diphosphate (R11514, EC 2.5.1.133). Catalysed by chlorophyll/bacteriochlorophyll a synthase: LBWT_33300.
Divinyl chlorophyllide a <=> Divinylprotochlorophyllide. Divinyl chlorophyllide a + NADP+ <=> Divinylprotochlorophyllide + NADPH + H+ (R06286, EC 1.3.1.33). Catalysed by protochlorophyllide reductase: LBWT_7590.
Diplopterol <=> Squalene. Squalene + H2O <=> Diplopterol (R07323, EC 4.2.1.129). Catalysed by squalene-hopene/tetraprenyl-beta-curcumene cyclase: LBWT_51590.
Bacteriochlorophyll a <=> Geranylgeranyl bacteriochlorophyllide a. Bacteriochlorophyll a + 3 NADP+ <=> Geranylgeranyl bacteriochlorophyllide a + 3 NADPH + 3 H+ (R11226, EC 1.3.1.111). Catalysed by geranylgeranyl diphosphate/geranylgeranyl-bacteriochlorophyllide a reductase: LBWT_24580.
UDP-glucose <=> D-Glucose 1-phosphate. UTP + D-Glucose 1-phosphate <=> Diphosphate + UDP-glucose (R00289, EC 2.7.7.9). Catalysed by UTP---glucose-1-phosphate uridylyltransferase: LBWT_51110.
D-Fructose <=> D-Fructose 6-phosphate. ATP + D-Fructose <=> ADP + D-Fructose 6-phosphate (R00760, EC 2.7.1.4). Catalysed by fructokinase: LBWT_23670.
Sucrose 6'-phosphate <=> Sucrose. Sucrose 6'-phosphate + H2O <=> Sucrose + Orthophosphate (R00805, EC 3.1.3.24). Catalysed by sucrose-6-phosphatase: LBWT_43300.
Sucrose <=> D-Fructose. Sucrose + H2O <=> D-Fructose + D-Glucose (R00801, EC 3.2.1.20, 3.2.1.26). Catalysed by alpha-glucosidase: LBWT_20090; beta-fructofuranosidase: LBWT_28200.
Sucrose <=> UDP-glucose. UDP-glucose + D-Fructose <=> UDP + Sucrose (R00806, EC 2.4.1.13). Catalysed by sucrose synthase: LBWT_25690, LBWT_4830.
Links UDP-glucose and UDP-6-sulfoquinovose. UDP-glucose + Sulfite <=> UDP-6-sulfoquinovose + H2O (R05775, EC 3.13.1.1). Catalysed by UDP-sulfoquinovose synthase: LBWT_27640.
Prephytoene diphosphate <=> all-trans-Phytoene + Diphosphate (R07270, EC 2.5.1.32). Catalysed by 15-cis-phytoene synthase: LBWT_53260.
Enzyme N6-(dihydrolipoyl)lysine + NAD+ <=> Enzyme N6-(lipoyl)lysine + NADH + H+ (R07618, EC 1.8.1.4). Catalysed by dihydrolipoyl dehydrogenase: LBWT_30110.

[Other genes on the map]
LBWT_41090: phosphate:acyl-(acyl carrier protein) acyltransferase [K03621; EC 2.3.1.274]

[Modules complete in this genome]
Lysine biosynthesis, DAP aminotransferase pathway, aspartate => lysine (M00527)
Tocopherol/tocotorienol biosynthesis, homogentisate + phytyl/geranylgeranyl-PP => tocopherol/tocotorienol (M00112)
Valine/isoleucine biosynthesis, pyruvate => valine / 2-oxobutanoate => isoleucine (M00019)
Cysteine biosynthesis, serine => cysteine (M00021)
Tryptophan biosynthesis, chorismate => tryptophan (M00023)
C10-C20 isoprenoid biosynthesis, bacteria (M00364)
Threonine biosynthesis, aspartate => homoserine => threonine (M00018)
Heme biosynthesis, plants and bacteria, glutamate => heme (M00121)
C5 isoprenoid biosynthesis, non-mevalonate pathway (M00096)
Lycopene biosynthesis, geranylgeranyl-PP => lycopene (M00097)
Trehalose biosynthesis, D-glucose-1P => trehalose (M00565)
Leucine biosynthesis, 2-oxoisovalerate => 2-oxoisocaproate (M00432)
Phylloquinone biosynthesis, chorismate (+ phytyl-PP) => phylloquinol (M00932)
Ornithine-ammonia cycle (M00978)
Zeaxanthin biosynthesis, lycopene => beta-carotene => zeaxanthin (M01045)

[Related pathways]
Glycolysis / Gluconeogenesis; Citrate cycle (TCA cycle); Pentose phosphate pathway; Ascorbate and aldarate metabolism; Steroid biosynthesis; Ubiquinone and other terpenoid-quinone biosynthesis; Arginine biosynthesis; Purine metabolism; Alanine, aspartate and glutamate metabolism; Glycine, serine and threonine metabolism; Monobactam biosynthesis; Cysteine and methionine metabolism; Valine, leucine and isoleucine degradation; Valine, leucine and isoleucine biosynthesis; Lysine biosynthesis; Penicillin and cephalosporin biosynthesis; Carbapenem biosynthesis; Histidine metabolism; Tryptophan metabolism; Phenylalanine, tyrosine and tryptophan biosynthesis; Novobiocin biosynthesis; Phenazine biosynthesis; Cyanoamino acid metabolism; Starch and sucrose metabolism; Streptomycin biosynthesis; Glycerophospholipid metabolism; alpha-Linolenic acid metabolism; Glyoxylate and dicarboxylate metabolism; Butanoate metabolism; Riboflavin metabolism; Pantothenate and CoA biosynthesis; Porphyrin metabolism; Terpenoid backbone biosynthesis; Carotenoid biosynthesis; Sesquiterpenoid and triterpenoid biosynthesis; Biosynthesis of various plant secondary metabolites; Biosynthesis of siderophore group nonribosomal peptides
